One subsystem of 2702.174 (emmamglass/bacterialvaginosis_interactions), a genome-scale metabolic model of Gardnerella vaginalis: 3 reactions and 3 genes.
The model file names no subsystems; reactions are grouped by the subsystem or pathway that their identifiers have in BiGG, VMH, KEGG or MetaCyc, so a group may be only a fragment of its pathway.
Gene identifiers with a prefix, such as gva:HMPREF0424_1311, appear to be sequence matches in KEGG and can belong to other species.

reaction | equation | compartment | EC | gene rule | PMID
Valine--Pyruvate Aminotransferase | L-Valine + Pyruvate <=> 3-Methyl-2-oxobutanoate + L-Alanine | cytosol | 2.6.1.66 | gva:HMPREF0424_1311 or gva:HMPREF0424_0819 | -
Acetolactate Synthase | Pyruvate + H+ + 2-Oxobutyrate <=> CO2 + 2-Aceto-2-hydroxybutanoate | cytosol | 2.2.1.6 | gva:HMPREF0424_1043 | -
(S)-2-acetolactate pyruvate-lyase (carboxylating) | 2 Pyruvate + H+ => CO2 + (2S)-2-hydroxy-2-methyl-3-oxobutanoate | cytosol | 2.2.1.6, 4.1.3.18 | gva:HMPREF0424_1043 | -

Genes: gva:HMPREF0424_1311, gva:HMPREF0424_0819, gva:HMPREF0424_1043

Subsystem: Valine, leucine and isoleucine biosynthesis